AGORA 1.03 Butyricimonas virosa DSM 23226: Glutathione metabolism
Organism: Butyricimonas virosa DSM 23226
3 reactions and 6 genes.

- L-cysteinylglycine + Water => L-cysteine + Glycine in the cytosol. Alanyl Aminopeptidase (Cys-Gly) (EC 3.4.11.1, 3.4.11.2, 3.4.11.23), encoded by (g.207074.CDS.3145 or g.207074.CDS.1302) or g.207074.CDS.3642 or (g.207074.CDS.848 or g.207074.CDS.112).
- 5-oxoprolinate + ATP + 2 Water => ADP + L-glutamate(1-) + proton + hydrogenphosphate in the cytosol. 5-Oxoproline Amidohydrolase (ATP-Hydrolysing) (Ir), encoded by g.207074.CDS.2342.
- L-cysteinylglycine + L-glutamate(1-) => Reduced glutathione + Water in the cytosol. Gamma-glutamyltransferase, encoded by unknown gene.

Genes: g.207074.CDS.3145, g.207074.CDS.1302, g.207074.CDS.3642, g.207074.CDS.848, g.207074.CDS.112, g.207074.CDS.2342